One subsystem of SRR9206455.asm1 (Gibbons-Lab/2021_microbiome_course_data), a genome-scale metabolic model of an organism or community that the file does not name: 3 reactions and 2 genes.
The model file names no subsystems; reactions are grouped by the subsystem or pathway that their identifiers have in BiGG, VMH, KEGG or MetaCyc, so a group may be only a fragment of its pathway.

1. Branched-chain-amino-acid transaminase
   (S)-3-Methyl-2-oxopentanoate + L-Glutamate ⇌ 2-Oxoglutarate + L-Isoleucine  (cytosol)
   Genes: k141_46_87

2. OIVD2E
   (S)-3-Methyl-2-oxopentanoate + CoA + 4 H+ + NAD+ → CO2 + 2-methylbutanoyl-CoA + NADH  (cytosol)

3. VOR2bE
   3-Methyl-2-oxobutanoate + CoA + Oxidized ferredoxin → CO2 + Reduced ferredoxin + H+ + Isobutyryl-CoA  (cytosol)
   Genes: k141_58_70

Subsystem: Stickland Reaction